One subsystem of 1263019.0 (lanl/friendlyNets), a genome-scale metabolic model of Firmicutes bacterium CAG:341: 11 reactions and 3 genes.
The model file names no subsystems; reactions are grouped by the subsystem or pathway that their identifiers have in BiGG, VMH, KEGG or MetaCyc, so a group may be only a fragment of its pathway.

1. L-Tyrosine:2-oxoglutarate aminotransferase, EC 2.6.1.1, 2.6.1.5, 2.6.1.57
   2-Oxoglutarate + L-Tyrosine ⇌ L-Glutamate + p-hydroxyphenylpyruvate  (cytosol)
   Genes: CDD63307.1 or CDD65291.1 or CDD63171.1

2. chorismate pyruvate-lyase (4-hydroxybenzoate-forming), EC 4.1.3.40
   Chorismate → 4-Hydroxybenzoate + Pyruvate  (cytosol)

3. all-trans-octaprenyl-diphosphate:4-hydroxybenzoate 3-octaprenyltransferase, EC 2.5.1.-, 2.5.1.39
   4-Hydroxybenzoate + Farnesylfarnesylgeraniol → 3-Octaprenyl-4-hydroxybenzoate + PPi + H+  (cytosol)

4. Chorismate hydroxymutase, EC 5.4.4.2, 5.4.99.6
   Chorismate → Isochorismate  (cytosol)

5. 2-succinyl-5-enolpyruvyl-6-hydroxy-3-cyclohexene-1-carboxylate synthase, EC 2.2.1.9
   Isochorismate + 2-Oxoglutarate + H+ → CO2 + 2-Succinyl-5-enolpyruvyl-6-hydroxy-3-cyclohexene-1-carboxylate  (cytosol)

6. 2-succinyl-6-hydroxy-2,4-cyclohexadiene-1-carboxylate synthase, EC 4.2.99.20
   2-Succinyl-5-enolpyruvyl-6-hydroxy-3-cyclohexene-1-carboxylate → SHCHC + Pyruvate  (cytosol)

7. (1R,6R)-6-hydroxy-2-succinylcyclohexa-2,4-diene-1-carboxylate hydrolyase (2-succinylbenzoate-forming), EC 4.2.1.113
   SHCHC → H2O + Succinylbenzoate  (cytosol)

8. O-Succinylbenzoate:CoA ligase (AMP-forming), EC 6.2.1.26
   Succinylbenzoate + ATP + CoA → PPi + AMP + H+ + Succinylbenzoyl-CoA  (cytosol)

9. rxn03396, EC 1.14.13.-
   2-Octaprenyl-6-methoxyphenol + NADPH + O2 → H2O + NADP + H+ + 2-Octaprenyl-6-methoxy-1,4-benzoquinone  (cytosol)

10. rxn03397_c0, EC 2.1.1.201
   2-Octaprenyl-6-methoxy-1,4-benzoquinone + S-Adenosyl-L-methionine → S-Adenosyl-homocysteine + 2-Octaprenyl-3-methyl-6-methoxy-1,4-benzoquinone + H+  (cytosol)

11. 2-Octaprenyl-3-methyl-6-methoxy-1,4-benzoquinone ,NADPH2:oxygen oxidoreductase, EC 1.14.13.-
   NADPH + O2 + H+ + 2-Octaprenyl-3-methyl-6-methoxy-1,4-benzoquinone → 2-Octaprenyl-3-methyl-5-hydroxy-6-methoxy-1,4-benzoquinone + H2O + NADP  (cytosol)

Subsystem: Ubiquinone and other terpenoid-quinone biosynthesis